SRR9220328.asm1 (Gibbons-Lab/2021_microbiome_course_data): Cell Envelope Biosynthesis, Cellulose Metabolism
Organism: an organism or community that the file does not name
3 reactions and 2 genes.
The model file names no subsystems; reactions are grouped by the subsystem or pathway that their identifiers have in BiGG, VMH, KEGG or MetaCyc, so a group may be only a fragment of its pathway.

- H2O [cytosol] + 4 UDPglucose [cytosol] -> Cellulose (n=4 repeating units) [periplasm] + 4 H+ [cytosol] + 4 UDP [cytosol]. Cellulose synthase  UDP forming, encoded by k141_1_19.
- Cellulose (n=4 repeating units) + H2O -> 2 Cellobiose in the periplasm. Endo 1 4 D glucanase cellolose, no gene assigned.
- Cellobiose + H2O -> 2 D-Glucose in the periplasm. Beta glucosidase  periplasmic, encoded by k141_41_55.

Genes: k141_41_55, k141_1_19